A KEGG organism pathway
Organism: Glaesserella parasuis SH03 (Prokaryotes > Bacteria > other Gammaproteobacteria > Glaesserella)
Projected from a reference pathway through KEGG orthologs, so not all of it need apply to this organism.

## Reactions
- Crotonoyl-CoA => (S)-3-Hydroxybutanoyl-CoA. (S)-3-Hydroxybutanoyl-CoA <=> Crotonoyl-CoA + H2O (R03026, EC 4.2.1.17). Catalysed by 3-hydroxyacyl-CoA dehydrogenase / enoyl-CoA hydratase / 3-hydroxybutyryl-CoA epimerase: JL26_02770.
- (S)-3-Hydroxybutanoyl-CoA <=> Acetoacetyl-CoA. (S)-3-Hydroxybutanoyl-CoA + NAD+ <=> Acetoacetyl-CoA + NADH + H+ (R01975, EC 1.1.1.35). Catalysed by 3-hydroxyacyl-CoA dehydrogenase / enoyl-CoA hydratase / 3-hydroxybutyryl-CoA epimerase: JL26_02770.
- [Dihydrolipoyllysine-residue succinyltransferase] S-glutaryldihydrolipoyllysine => Glutaryl-CoA. Glutaryl-CoA + Enzyme N6-(dihydrolipoyl)lysine <=> CoA + [Dihydrolipoyllysine-residue succinyltransferase] S-glutaryldihydrolipoyllysine (R02571, EC 2.3.1.61). Catalysed by 2-oxoglutarate dehydrogenase E2 component (dihydrolipoamide succinyltransferase): JL26_02865.
- Enzyme N6-(dihydrolipoyl)lysine => Enzyme N6-(lipoyl)lysine. Enzyme N6-(dihydrolipoyl)lysine + NAD+ <=> Enzyme N6-(lipoyl)lysine + NADH + H+ (R07618, EC 1.8.1.4). Catalysed by dihydrolipoyl dehydrogenase: JL26_03400.

The pathway described above: Lysine degradation - Glaesserella parasuis SH03
KEGG pathway hpas00310
Class: Metabolism > Amino acid metabolism
